Arginine and proline metabolism in an organism or community that the file does not name
Subsystem of PS_utrecht_gapfilled_RCH2-sucrose (NJPBioInfoProjects/bf768_final_project_psimiae_database), a genome-scale metabolic model of an organism or community that the file does not name. It holds 7 reactions.
The model file names no subsystems; reactions are grouped by the subsystem or pathway that their identifiers have in BiGG, VMH, KEGG or MetaCyc, so a group may be only a fragment of its pathway.

- L-Glutamate5-semialdehyde -> H2O + H+ + 1-Pyrroline-5-carboxylate in the cytosol. L-glutamate 5-semialdehyde dehydratase (spontaneous), no gene assigned. Rhea 28237; KEGG R03314; MetaNetX MNXR139188, MNXR99897.
- 1-Pyrroline-5-carboxylate + NADH + 2 H+ -> L-Proline + NAD in the cytosol. L-Proline:NAD+ 5-oxidoreductase (EC 1.5.1.2), no gene assigned. Rhea 14108; KEGG R01248; MetaNetX MNXR139029, MNXR102303.
- Ornithine + Carbamoylphosphate -> Citrulline + H+ + Phosphate in the cytosol. Carbamoyl-phosphate:L-ornithine carbamoyltransferase (EC 2.1.3.3), no gene assigned. Rhea 19516; KEGG R01398; MetaNetX MNXR102137, MNXR141874.
- Citrulline + NH3 -> L-Arginine + H2O in the cytosol. L-Arginine iminohydrolase (EC 3.5.3.6), no gene assigned. Rhea 19600; KEGG R00552; MetaNetX MNXR141840, MNXR95941.
- H+ + Ornithine -> Putrescine + CO2 in the cytosol. L-ornithine carboxy-lyase (putrescine-forming) (EC 4.1.1.17), no gene assigned. Rhea 22965, 22967; KEGG R00670; MetaNetX MNXR102209.
- NADPH + H+ + L-Aspartate4-semialdehyde + Putrescine -> NADP + H2O + (2S)-2-amino-5-[(3-aminopropyl)amino]pentanoate in the cytosol. carboxyspermidine:NADP+ oxidoreductase (EC 1.5.1.43, 1.5.1.-), no gene assigned. Rhea 34114, 34113; KEGG R09079; MetaNetX MNXR96936.
- H+ + (2S)-2-amino-5-[(3-aminopropyl)amino]pentanoate -> Spermidine + CO2 in the cytosol. carboxyspermidine carboxy-lyase (spermidine-forming) (EC 4.1.1.96, 4.1.1.-), no gene assigned. Rhea 34098, 34096; KEGG R09081; MetaNetX MNXR96935.